One subsystem of blankName (saracardoso/Metabolic_Models), a genome-scale metabolic model of Homo sapiens: 4034 reactions and 586 genes (part 8 of 20).

reaction | equation | compartment | EC | gene rule | PMID
MAR06148 | glutathionyl-leukotriene C4 [cytosol] + HCO3- [cytosol] + leukotriene A4 [extracellular] → glutathionyl-leukotriene C4 [extracellular] + HCO3- [extracellular] + leukotriene A4 [cytosol] | several | - | SLCO1B1 | 14579113, 11076396 Closed in the default model.
MAR06254 | leukotriene A4 [cytosol] → leukotriene A4 [extracellular] | several | - | SLC22A10 | 12883891, 12856180, 11023036, 1554704, 18021224, 4553030, 793184, 8725559, 8781017, 12739169 Closed in the default model.
MAR06149 | HCO3- [cytosol] + leukotriene A4 [extracellular] + S-glutathionyl-2-4-dinitrobenzene [cytosol] → HCO3- [extracellular] + leukotriene A4 [cytosol] + S-glutathionyl-2-4-dinitrobenzene [extracellular] | several | - | SLCO1B1 | 14579113, 11076396 Closed in the default model.
MAR01094 | leukotriene A4 [cytosol] → leukotriene A4 [nucleus] | several | - | - | - Closed in the default model.
MAR08914 | leukotriene A4 [cytosol] → leukotriene A4 [endoplasmic reticulum] | several | - | - | - Closed in the default model.
MAR06150 | HCO3- [cytosol] + leukotriene A4 [extracellular] + S-glutathionyl-ethacrynic acid [cytosol] → HCO3- [extracellular] + leukotriene A4 [cytosol] + S-glutathionyl-ethacrynic acid [extracellular] | several | - | SLCO1B1 | 14579113, 11076396 Closed in the default model.
MAR06221 | GSH [cytosol] + HCO3- [cytosol] + leukotriene A4 [extracellular] → GSH [extracellular] + HCO3- [extracellular] + leukotriene A4 [cytosol] | several | - | SLCO2A1 | 11076394, 11076396, 14579113 Closed in the default model.
MAR06151 | glutathionyl-leukotriene C4 [cytosol] + HCO3- [cytosol] + leukotriene B4 [extracellular] → glutathionyl-leukotriene C4 [extracellular] + HCO3- [extracellular] + leukotriene B4 [cytosol] | several | - | SLCO1B1 | 14579113, 11076396 Closed in the default model.
MAR06255 | leukotriene B4 [cytosol] ⇌ leukotriene B4 [extracellular] | several | - | SLC22A10 | 12883891, 12856180, 11023036, 1554704, 18021224, 4553030, 793184, 8725559, 8781017, 12739169
MAR06152 | HCO3- [cytosol] + leukotriene B4 [extracellular] + S-glutathionyl-2-4-dinitrobenzene [cytosol] → HCO3- [extracellular] + leukotriene B4 [cytosol] + S-glutathionyl-2-4-dinitrobenzene [extracellular] | several | - | SLCO1B1 | 14579113, 11076396 Closed in the default model.
MAR01104 | leukotriene B4 [cytosol] ⇌ leukotriene B4 [peroxisome] | several | - | - | -
MAR08915 | leukotriene B4 [cytosol] ⇌ leukotriene B4 [endoplasmic reticulum] | several | - | - | -
MAR06153 | HCO3- [cytosol] + leukotriene B4 [extracellular] + S-glutathionyl-ethacrynic acid [cytosol] → HCO3- [extracellular] + leukotriene B4 [cytosol] + S-glutathionyl-ethacrynic acid [extracellular] | several | - | SLCO1B1 | 14579113, 11076396 Closed in the default model.
MAR06222 | GSH [cytosol] + HCO3- [cytosol] + leukotriene B4 [extracellular] → GSH [extracellular] + HCO3- [extracellular] + leukotriene B4 [cytosol] | several | - | SLCO2A1 | 11076394, 11076396, 14579113 Closed in the default model.
MAR06154 | glutathionyl-leukotriene C4 [cytosol] + HCO3- [cytosol] + leukotriene E4 [extracellular] → glutathionyl-leukotriene C4 [extracellular] + HCO3- [extracellular] + leukotriene E4 [cytosol] | several | - | SLCO1B1 | 14579113, 11076396 Closed in the default model.
MAR01086 | leukotriene E4 [cytosol] ⇌ leukotriene E4 [extracellular] | several | - | SLC22A10 | 12883891, 12856180, 11023036, 1554704, 18021224, 4553030, 793184, 8725559, 8781017, 12739169
MAR06106 | GSH [cytosol] + HCO3- [cytosol] + leukotriene E4 [extracellular] → GSH [extracellular] + HCO3- [extracellular] + leukotriene E4 [cytosol] | several | - | SLCO1B1 | 11076394, 11076396, 14579113 Closed in the default model.
MAR01286 | leukotriene E4 [cytosol] → leukotriene E4 [peroxisome] | several | - | - | -
MAR01089 | leukotriene E4 [cytosol] ⇌ leukotriene E4 [nucleus] | several | - | - | -
MAR06155 | HCO3- [cytosol] + leukotriene E4 [extracellular] + S-glutathionyl-2-4-dinitrobenzene [cytosol] → HCO3- [extracellular] + leukotriene E4 [cytosol] + S-glutathionyl-2-4-dinitrobenzene [extracellular] | several | - | SLCO1B1 | 14579113, 11076396 Closed in the default model.
MAR06156 | HCO3- [cytosol] + leukotriene E4 [extracellular] + S-glutathionyl-ethacrynic acid [cytosol] → HCO3- [extracellular] + leukotriene E4 [cytosol] + S-glutathionyl-ethacrynic acid [extracellular] | several | - | SLCO1B1 | 14579113, 11076396 Closed in the default model.
MAR06157 | glutathionyl-leukotriene C4 [cytosol] + HCO3- [cytosol] + leukotriene F4 [extracellular] → glutathionyl-leukotriene C4 [extracellular] + HCO3- [extracellular] + leukotriene F4 [cytosol] | several | - | SLCO1B1 | 14579113, 11076396 Closed in the default model.
MAR06256 | leukotriene F4 [cytosol] ⇌ leukotriene F4 [extracellular] | several | - | SLC22A10 | 12883891, 12856180, 11023036, 1554704, 18021224, 4553030, 793184, 8725559, 8781017, 12739169
MAR06158 | HCO3- [cytosol] + leukotriene F4 [extracellular] + S-glutathionyl-2-4-dinitrobenzene [cytosol] → HCO3- [extracellular] + leukotriene F4 [cytosol] + S-glutathionyl-2-4-dinitrobenzene [extracellular] | several | - | SLCO1B1 | 14579113, 11076396 Closed in the default model.
MAR06159 | HCO3- [cytosol] + leukotriene F4 [extracellular] + S-glutathionyl-ethacrynic acid [cytosol] → HCO3- [extracellular] + leukotriene F4 [cytosol] + S-glutathionyl-ethacrynic acid [extracellular] | several | - | SLCO1B1 | 14579113, 11076396 Closed in the default model.
MAR06223 | GSH [cytosol] + HCO3- [cytosol] + leukotriene F4 [extracellular] → GSH [extracellular] + HCO3- [extracellular] + leukotriene F4 [cytosol] | several | - | SLCO2A1 | 11076394, 11076396, 14579113 Closed in the default model.
MAR06160 | bilirubin-monoglucuronoside [extracellular] + glutathionyl-leukotriene C4 [cytosol] + HCO3- [cytosol] → bilirubin-monoglucuronoside [cytosol] + glutathionyl-leukotriene C4 [extracellular] + HCO3- [extracellular] | several | - | SLCO1B1 | 14579113, 11076396 Closed in the default model.
MAR06258 | bilirubin-monoglucuronoside [cytosol] ⇌ bilirubin-monoglucuronoside [extracellular] | several | - | SLC22A10 | 12883891, 12856180, 11023036, 1554704, 18021224, 4553030, 793184, 8725559, 8781017, 12739169
MAR06107 | bilirubin-monoglucuronoside [extracellular] + GSH [cytosol] + HCO3- [cytosol] → bilirubin-monoglucuronoside [cytosol] + GSH [extracellular] + HCO3- [extracellular] | several | - | SLCO1B1 | 11076394, 11076396, 14579113 Closed in the default model.
MAR08633 | ATP [cytosol] + bilirubin-monoglucuronoside [cytosol] + H2O [cytosol] → ADP [cytosol] + bilirubin-monoglucuronoside [extracellular] + H+ [cytosol] + Pi [cytosol] | several | - | ABCC1 | -
MAR06161 | bilirubin-monoglucuronoside [extracellular] + HCO3- [cytosol] + S-glutathionyl-2-4-dinitrobenzene [cytosol] → bilirubin-monoglucuronoside [cytosol] + HCO3- [extracellular] + S-glutathionyl-2-4-dinitrobenzene [extracellular] | several | - | SLCO1B1 | 14579113, 11076396 Closed in the default model.
Glucuronidated Compound Transport | bilirubin-monoglucuronoside [cytosol] → bilirubin-monoglucuronoside [endoplasmic reticulum] | several | - | - | - Closed in the default model.
MAR01897 | ATP [endoplasmic reticulum] + bilirubin-monoglucuronoside [endoplasmic reticulum] + H2O [endoplasmic reticulum] → ADP [endoplasmic reticulum] + bilirubin-monoglucuronoside [extracellular] + H+ [endoplasmic reticulum] + Pi [endoplasmic reticulum] | several | - | ABCC2 or ABCC1 | 16983557, 16847695 Closed in the default model.
MAR06162 | bilirubin-monoglucuronoside [extracellular] + HCO3- [cytosol] + S-glutathionyl-ethacrynic acid [cytosol] → bilirubin-monoglucuronoside [cytosol] + HCO3- [extracellular] + S-glutathionyl-ethacrynic acid [extracellular] | several | - | SLCO1B1 | 14579113, 11076396 Closed in the default model.
MAR08632 | bilirubin-monoglucuronoside [extracellular] + HCO3- [cytosol] → bilirubin-monoglucuronoside [cytosol] + HCO3- [extracellular] | several | - | SLCO1B3 or SLCO1B1 | - Closed in the default model.
MAR06163 | glutathionyl-leukotriene C4 [cytosol] + HCO3- [cytosol] + prostaglandin A1 [extracellular] → glutathionyl-leukotriene C4 [extracellular] + HCO3- [extracellular] + prostaglandin A1 [cytosol] | several | - | SLCO1B1 | 14579113, 11076396 Closed in the default model.
MAR06259 | prostaglandin A1 [cytosol] ⇌ prostaglandin A1 [extracellular] | several | - | SLC22A10 | 12883891, 12856180, 11023036, 1554704, 18021224, 4553030, 793184, 8725559, 8781017, 12739169
MAR06164 | HCO3- [cytosol] + prostaglandin A1 [extracellular] + S-glutathionyl-2-4-dinitrobenzene [cytosol] → HCO3- [extracellular] + prostaglandin A1 [cytosol] + S-glutathionyl-2-4-dinitrobenzene [extracellular] | several | - | SLCO1B1 | 14579113, 11076396 Closed in the default model.
MAR06165 | HCO3- [cytosol] + prostaglandin A1 [extracellular] + S-glutathionyl-ethacrynic acid [cytosol] → HCO3- [extracellular] + prostaglandin A1 [cytosol] + S-glutathionyl-ethacrynic acid [extracellular] | several | - | SLCO1B1 | 14579113, 11076396 Closed in the default model.
MAR06224 | GSH [cytosol] + HCO3- [cytosol] + prostaglandin A1 [extracellular] → GSH [extracellular] + HCO3- [extracellular] + prostaglandin A1 [cytosol] | several | - | SLCO2A1 | 11076394, 11076396, 14579113 Closed in the default model.
MAR06169 | glutathionyl-leukotriene C4 [cytosol] + HCO3- [cytosol] + prostaglandin B1 [extracellular] → glutathionyl-leukotriene C4 [extracellular] + HCO3- [extracellular] + prostaglandin B1 [cytosol] | several | - | SLCO1B1 | 14579113, 11076396 Closed in the default model.
MAR06261 | prostaglandin B1 [cytosol] → prostaglandin B1 [extracellular] | several | - | SLC22A10 | 12883891, 12856180, 11023036, 1554704, 18021224, 4553030, 793184, 8725559, 8781017, 12739169 Closed in the default model.
MAR06170 | HCO3- [cytosol] + prostaglandin B1 [extracellular] + S-glutathionyl-2-4-dinitrobenzene [cytosol] → HCO3- [extracellular] + prostaglandin B1 [cytosol] + S-glutathionyl-2-4-dinitrobenzene [extracellular] | several | - | SLCO1B1 | 14579113, 11076396 Closed in the default model.
MAR06171 | HCO3- [cytosol] + prostaglandin B1 [extracellular] + S-glutathionyl-ethacrynic acid [cytosol] → HCO3- [extracellular] + prostaglandin B1 [cytosol] + S-glutathionyl-ethacrynic acid [extracellular] | several | - | SLCO1B1 | 14579113, 11076396 Closed in the default model.
MAR06226 | GSH [cytosol] + HCO3- [cytosol] + prostaglandin B1 [extracellular] → GSH [extracellular] + HCO3- [extracellular] + prostaglandin B1 [cytosol] | several | - | SLCO2A1 | 11076394, 11076396, 14579113 Closed in the default model.
MAR06172 | glutathionyl-leukotriene C4 [cytosol] + HCO3- [cytosol] + prostaglandin B2 [extracellular] → glutathionyl-leukotriene C4 [extracellular] + HCO3- [extracellular] + prostaglandin B2 [cytosol] | several | - | SLCO1B1 | 14579113, 11076396 Closed in the default model.
MAR06262 | prostaglandin B2 [cytosol] ⇌ prostaglandin B2 [extracellular] | several | - | SLC22A10 | 12883891, 12856180, 11023036, 1554704, 18021224, 4553030, 793184, 8725559, 8781017, 12739169
MAR06173 | HCO3- [cytosol] + prostaglandin B2 [extracellular] + S-glutathionyl-2-4-dinitrobenzene [cytosol] → HCO3- [extracellular] + prostaglandin B2 [cytosol] + S-glutathionyl-2-4-dinitrobenzene [extracellular] | several | - | SLCO1B1 | 14579113, 11076396 Closed in the default model.
MAR06174 | HCO3- [cytosol] + prostaglandin B2 [extracellular] + S-glutathionyl-ethacrynic acid [cytosol] → HCO3- [extracellular] + prostaglandin B2 [cytosol] + S-glutathionyl-ethacrynic acid [extracellular] | several | - | SLCO1B1 | 14579113, 11076396 Closed in the default model.
MAR06227 | GSH [cytosol] + HCO3- [cytosol] + prostaglandin B2 [extracellular] → GSH [extracellular] + HCO3- [extracellular] + prostaglandin B2 [cytosol] | several | - | SLCO2A1 | 11076394, 11076396, 14579113 Closed in the default model.
MAR06175 | glutathionyl-leukotriene C4 [cytosol] + HCO3- [cytosol] + prostaglandin C1 [extracellular] → glutathionyl-leukotriene C4 [extracellular] + HCO3- [extracellular] + prostaglandin C1 [cytosol] | several | - | SLCO1B1 | 14579113, 11076396 Closed in the default model.
MAR06263 | prostaglandin C1 [cytosol] → prostaglandin C1 [extracellular] | several | - | SLC22A10 | 12883891, 12856180, 11023036, 1554704, 18021224, 4553030, 793184, 8725559, 8781017, 12739169 Closed in the default model.
MAR06176 | HCO3- [cytosol] + prostaglandin C1 [extracellular] + S-glutathionyl-2-4-dinitrobenzene [cytosol] → HCO3- [extracellular] + prostaglandin C1 [cytosol] + S-glutathionyl-2-4-dinitrobenzene [extracellular] | several | - | SLCO1B1 | 14579113, 11076396 Closed in the default model.
MAR06177 | HCO3- [cytosol] + prostaglandin C1 [extracellular] + S-glutathionyl-ethacrynic acid [cytosol] → HCO3- [extracellular] + prostaglandin C1 [cytosol] + S-glutathionyl-ethacrynic acid [extracellular] | several | - | SLCO1B1 | 14579113, 11076396 Closed in the default model.
MAR06228 | GSH [cytosol] + HCO3- [cytosol] + prostaglandin C1 [extracellular] → GSH [extracellular] + HCO3- [extracellular] + prostaglandin C1 [cytosol] | several | - | SLCO2A1 | 11076394, 11076396, 14579113 Closed in the default model.
MAR06178 | glutathionyl-leukotriene C4 [cytosol] + HCO3- [cytosol] + prostaglandin C2 [extracellular] → glutathionyl-leukotriene C4 [extracellular] + HCO3- [extracellular] + prostaglandin C2 [cytosol] | several | - | SLCO1B1 | 14579113, 11076396 Closed in the default model.
MAR06264 | prostaglandin C2 [cytosol] → prostaglandin C2 [extracellular] | several | - | SLC22A10 | 12883891, 12856180, 11023036, 1554704, 18021224, 4553030, 793184, 8725559, 8781017, 12739169 Closed in the default model.
MAR06179 | HCO3- [cytosol] + prostaglandin C2 [extracellular] + S-glutathionyl-2-4-dinitrobenzene [cytosol] → HCO3- [extracellular] + prostaglandin C2 [cytosol] + S-glutathionyl-2-4-dinitrobenzene [extracellular] | several | - | SLCO1B1 | 14579113, 11076396 Closed in the default model.
MAR06180 | HCO3- [cytosol] + prostaglandin C2 [extracellular] + S-glutathionyl-ethacrynic acid [cytosol] → HCO3- [extracellular] + prostaglandin C2 [cytosol] + S-glutathionyl-ethacrynic acid [extracellular] | several | - | SLCO1B1 | 14579113, 11076396 Closed in the default model.
MAR06229 | GSH [cytosol] + HCO3- [cytosol] + prostaglandin C2 [extracellular] → GSH [extracellular] + HCO3- [extracellular] + prostaglandin C2 [cytosol] | several | - | SLCO2A1 | 11076394, 11076396, 14579113 Closed in the default model.
MAR06181 | glutathionyl-leukotriene C4 [cytosol] + HCO3- [cytosol] + prostaglandin D1 [extracellular] → glutathionyl-leukotriene C4 [extracellular] + HCO3- [extracellular] + prostaglandin D1 [cytosol] | several | - | SLCO1B1 | 14579113, 11076396 Closed in the default model.
MAR06265 | prostaglandin D1 [cytosol] → prostaglandin D1 [extracellular] | several | - | SLC22A10 | 12883891, 12856180, 11023036, 1554704, 18021224, 4553030, 793184, 8725559, 8781017, 12739169 Closed in the default model.
MAR06182 | HCO3- [cytosol] + prostaglandin D1 [extracellular] + S-glutathionyl-2-4-dinitrobenzene [cytosol] → HCO3- [extracellular] + prostaglandin D1 [cytosol] + S-glutathionyl-2-4-dinitrobenzene [extracellular] | several | - | SLCO1B1 | 14579113, 11076396 Closed in the default model.
MAR06183 | HCO3- [cytosol] + prostaglandin D1 [extracellular] + S-glutathionyl-ethacrynic acid [cytosol] → HCO3- [extracellular] + prostaglandin D1 [cytosol] + S-glutathionyl-ethacrynic acid [extracellular] | several | - | SLCO1B1 | 14579113, 11076396 Closed in the default model.
MAR06230 | GSH [cytosol] + HCO3- [cytosol] + prostaglandin D1 [extracellular] → GSH [extracellular] + HCO3- [extracellular] + prostaglandin D1 [cytosol] | several | - | SLCO2A1 | 11076394, 11076396, 14579113 Closed in the default model.
MAR06187 | glutathionyl-leukotriene C4 [cytosol] + HCO3- [cytosol] + prostaglandin D3 [extracellular] → glutathionyl-leukotriene C4 [extracellular] + HCO3- [extracellular] + prostaglandin D3 [cytosol] | several | - | SLCO1B1 | 14579113, 11076396 Closed in the default model.
MAR06267 | prostaglandin D3 [cytosol] → prostaglandin D3 [extracellular] | several | - | SLC22A10 | 12883891, 12856180, 11023036, 1554704, 18021224, 4553030, 793184, 8725559, 8781017, 12739169 Closed in the default model.
MAR06188 | HCO3- [cytosol] + prostaglandin D3 [extracellular] + S-glutathionyl-2-4-dinitrobenzene [cytosol] → HCO3- [extracellular] + prostaglandin D3 [cytosol] + S-glutathionyl-2-4-dinitrobenzene [extracellular] | several | - | SLCO1B1 | 14579113, 11076396 Closed in the default model.
MAR06189 | HCO3- [cytosol] + prostaglandin D3 [extracellular] + S-glutathionyl-ethacrynic acid [cytosol] → HCO3- [extracellular] + prostaglandin D3 [cytosol] + S-glutathionyl-ethacrynic acid [extracellular] | several | - | SLCO1B1 | 14579113, 11076396 Closed in the default model.
MAR06232 | GSH [cytosol] + HCO3- [cytosol] + prostaglandin D3 [extracellular] → GSH [extracellular] + HCO3- [extracellular] + prostaglandin D3 [cytosol] | several | - | SLCO2A1 | 11076394, 11076396, 14579113 Closed in the default model.
MAR06190 | glutathionyl-leukotriene C4 [cytosol] + HCO3- [cytosol] + prostaglandin E1 [extracellular] → glutathionyl-leukotriene C4 [extracellular] + HCO3- [extracellular] + prostaglandin E1 [cytosol] | several | - | SLCO1B1 | 14579113, 11076396 Closed in the default model.
MAR08934 | ATP [cytosol] + H2O [cytosol] + prostaglandin E1 [cytosol] → ADP [cytosol] + H+ [cytosol] + Pi [cytosol] + prostaglandin E1 [extracellular] | several | - | ABCC4 | -
MAR06191 | HCO3- [cytosol] + prostaglandin E1 [extracellular] + S-glutathionyl-2-4-dinitrobenzene [cytosol] → HCO3- [extracellular] + prostaglandin E1 [cytosol] + S-glutathionyl-2-4-dinitrobenzene [extracellular] | several | - | SLCO1B1 | 14579113, 11076396 Closed in the default model.
MAR06192 | HCO3- [cytosol] + prostaglandin E1 [extracellular] + S-glutathionyl-ethacrynic acid [cytosol] → HCO3- [extracellular] + prostaglandin E1 [cytosol] + S-glutathionyl-ethacrynic acid [extracellular] | several | - | SLCO1B1 | 14579113, 11076396 Closed in the default model.
MAR06233 | GSH [cytosol] + HCO3- [cytosol] + prostaglandin E1 [extracellular] → GSH [extracellular] + HCO3- [extracellular] + prostaglandin E1 [cytosol] | several | - | SLCO2A1 | 11076394, 11076396, 14579113 Closed in the default model.
MAR06268 | prostaglandin E1 [extracellular] → prostaglandin E1 [cytosol] | several | - | SLCO2A1 or SLCO3A1 | 12883891, 12856180, 11023036, 1554704, 18021224, 4553030, 793184, 8725559, 8781017, 12739169
MAR08933 | HCO3- [cytosol] + prostaglandin E1 [extracellular] → HCO3- [extracellular] + prostaglandin E1 [cytosol] | several | - | SLCO2A1 | - Closed in the default model.
MAR06196 | glutathionyl-leukotriene C4 [cytosol] + HCO3- [cytosol] + prostaglandin F1alpha [extracellular] → glutathionyl-leukotriene C4 [extracellular] + HCO3- [extracellular] + prostaglandin F1alpha [cytosol] | several | - | SLCO1B1 | 14579113, 11076396 Closed in the default model.
MAR06270 | prostaglandin F1alpha [cytosol] ⇌ prostaglandin F1alpha [extracellular] | several | - | SLC22A10 | 12883891, 12856180, 11023036, 1554704, 18021224, 4553030, 793184, 8725559, 8781017, 12739169
MAR06197 | HCO3- [cytosol] + prostaglandin F1alpha [extracellular] + S-glutathionyl-2-4-dinitrobenzene [cytosol] → HCO3- [extracellular] + prostaglandin F1alpha [cytosol] + S-glutathionyl-2-4-dinitrobenzene [extracellular] | several | - | SLCO1B1 | 14579113, 11076396 Closed in the default model.
MAR06198 | HCO3- [cytosol] + prostaglandin F1alpha [extracellular] + S-glutathionyl-ethacrynic acid [cytosol] → HCO3- [extracellular] + prostaglandin F1alpha [cytosol] + S-glutathionyl-ethacrynic acid [extracellular] | several | - | SLCO1B1 | 14579113, 11076396 Closed in the default model.
MAR06235 | GSH [cytosol] + HCO3- [cytosol] + prostaglandin F1alpha [extracellular] → GSH [extracellular] + HCO3- [extracellular] + prostaglandin F1alpha [cytosol] | several | - | SLCO2A1 | 11076394, 11076396, 14579113 Closed in the default model.
MAR06199 | glutathionyl-leukotriene C4 [cytosol] + HCO3- [cytosol] + prostaglandin F2alpha [extracellular] → glutathionyl-leukotriene C4 [extracellular] + HCO3- [extracellular] + prostaglandin F2alpha [cytosol] | several | - | SLCO1B1 | 14579113, 11076396 Closed in the default model.
MAR06202 | glutathionyl-leukotriene C4 [cytosol] + HCO3- [cytosol] + prostaglandin F2beta [extracellular] → glutathionyl-leukotriene C4 [extracellular] + HCO3- [extracellular] + prostaglandin F2beta [cytosol] | several | - | SLCO1B1 | 14579113, 11076396 Closed in the default model.
MAR06271 | prostaglandin F2beta [cytosol] → prostaglandin F2beta [extracellular] | several | - | SLC22A10 | 12883891, 12856180, 11023036, 1554704, 18021224, 4553030, 793184, 8725559, 8781017, 12739169 Closed in the default model.
MAR06203 | HCO3- [cytosol] + prostaglandin F2beta [extracellular] + S-glutathionyl-2-4-dinitrobenzene [cytosol] → HCO3- [extracellular] + prostaglandin F2beta [cytosol] + S-glutathionyl-2-4-dinitrobenzene [extracellular] | several | - | SLCO1B1 | 14579113, 11076396 Closed in the default model.
MAR06204 | HCO3- [cytosol] + prostaglandin F2beta [extracellular] + S-glutathionyl-ethacrynic acid [cytosol] → HCO3- [extracellular] + prostaglandin F2beta [cytosol] + S-glutathionyl-ethacrynic acid [extracellular] | several | - | SLCO1B1 | 14579113, 11076396 Closed in the default model.
MAR06237 | GSH [cytosol] + HCO3- [cytosol] + prostaglandin F2beta [extracellular] → GSH [extracellular] + HCO3- [extracellular] + prostaglandin F2beta [cytosol] | several | - | SLCO2A1 | 11076394, 11076396, 14579113 Closed in the default model.
MAR06205 | glutathionyl-leukotriene C4 [cytosol] + HCO3- [cytosol] + prostaglandin G2 [extracellular] → glutathionyl-leukotriene C4 [extracellular] + HCO3- [extracellular] + prostaglandin G2 [cytosol] | several | - | SLCO1B1 | 14579113, 11076396 Closed in the default model.
MAR06272 | prostaglandin G2 [cytosol] → prostaglandin G2 [extracellular] | several | - | SLC22A10 | 12883891, 12856180, 11023036, 1554704, 18021224, 4553030, 793184, 8725559, 8781017, 12739169 Closed in the default model.
MAR06206 | HCO3- [cytosol] + prostaglandin G2 [extracellular] + S-glutathionyl-2-4-dinitrobenzene [cytosol] → HCO3- [extracellular] + prostaglandin G2 [cytosol] + S-glutathionyl-2-4-dinitrobenzene [extracellular] | several | - | SLCO1B1 | 14579113, 11076396 Closed in the default model.
MAR01306 | prostaglandin G2 [cytosol] → prostaglandin G2 [endoplasmic reticulum] | several | - | - | - Closed in the default model.
MAR06207 | HCO3- [cytosol] + prostaglandin G2 [extracellular] + S-glutathionyl-ethacrynic acid [cytosol] → HCO3- [extracellular] + prostaglandin G2 [cytosol] + S-glutathionyl-ethacrynic acid [extracellular] | several | - | SLCO1B1 | 14579113, 11076396 Closed in the default model.
MAR06238 | GSH [cytosol] + HCO3- [cytosol] + prostaglandin G2 [extracellular] → GSH [extracellular] + HCO3- [extracellular] + prostaglandin G2 [cytosol] | several | - | SLCO2A1 | 11076394, 11076396, 14579113 Closed in the default model.
MAR06208 | glutathionyl-leukotriene C4 [cytosol] + HCO3- [cytosol] + prostaglandin H2 [extracellular] → glutathionyl-leukotriene C4 [extracellular] + HCO3- [extracellular] + prostaglandin H2 [cytosol] | several | - | SLCO1B1 | 14579113, 11076396 Closed in the default model.
MAR06273 | prostaglandin H2 [cytosol] → prostaglandin H2 [extracellular] | several | - | SLC22A10 | 12883891, 12856180, 11023036, 1554704, 18021224, 4553030, 793184, 8725559, 8781017, 12739169 Closed in the default model.
MAR06209 | HCO3- [cytosol] + prostaglandin H2 [extracellular] + S-glutathionyl-2-4-dinitrobenzene [cytosol] → HCO3- [extracellular] + prostaglandin H2 [cytosol] + S-glutathionyl-2-4-dinitrobenzene [extracellular] | several | - | SLCO1B1 | 14579113, 11076396 Closed in the default model.
MAR01311 | prostaglandin H2 [cytosol] ⇌ prostaglandin H2 [endoplasmic reticulum] | several | - | - | -
MAR06210 | HCO3- [cytosol] + prostaglandin H2 [extracellular] + S-glutathionyl-ethacrynic acid [cytosol] → HCO3- [extracellular] + prostaglandin H2 [cytosol] + S-glutathionyl-ethacrynic acid [extracellular] | several | - | SLCO1B1 | 14579113, 11076396 Closed in the default model.
MAR06239 | GSH [cytosol] + HCO3- [cytosol] + prostaglandin H2 [extracellular] → GSH [extracellular] + HCO3- [extracellular] + prostaglandin H2 [cytosol] | several | - | SLCO2A1 | 11076394, 11076396, 14579113 Closed in the default model.
MAR08936 | HCO3- [cytosol] + prostaglandin H2 [extracellular] → HCO3- [extracellular] + prostaglandin H2 [cytosol] | several | - | SLCO2A1 | - Closed in the default model.
MAR06211 | glutathionyl-leukotriene C4 [cytosol] + HCO3- [cytosol] + prostaglandin I2 [extracellular] → glutathionyl-leukotriene C4 [extracellular] + HCO3- [extracellular] + prostaglandin I2 [cytosol] | several | - | SLCO1B1 | 14579113, 11076396 Closed in the default model.
MAR06274 | prostaglandin I2 [cytosol] → prostaglandin I2 [extracellular] | several | - | SLC22A10 | 12883891, 12856180, 11023036, 1554704, 18021224, 4553030, 793184, 8725559, 8781017, 12739169 Closed in the default model.
MAR06212 | HCO3- [cytosol] + prostaglandin I2 [extracellular] + S-glutathionyl-2-4-dinitrobenzene [cytosol] → HCO3- [extracellular] + prostaglandin I2 [cytosol] + S-glutathionyl-2-4-dinitrobenzene [extracellular] | several | - | SLCO1B1 | 14579113, 11076396 Closed in the default model.
MAR01309 | prostaglandin I2 [cytosol] → prostaglandin I2 [endoplasmic reticulum] | several | - | - | - Closed in the default model.
Formation of Prostaglandin I2 | prostaglandin I2 → 15-Keto-Prostaglandin F2A | cytosol | - | - | 21962087 Closed in the default model.
MAR06213 | HCO3- [cytosol] + prostaglandin I2 [extracellular] + S-glutathionyl-ethacrynic acid [cytosol] → HCO3- [extracellular] + prostaglandin I2 [cytosol] + S-glutathionyl-ethacrynic acid [extracellular] | several | - | SLCO1B1 | 14579113, 11076396 Closed in the default model.
MAR06240 | GSH [cytosol] + HCO3- [cytosol] + prostaglandin I2 [extracellular] → GSH [extracellular] + HCO3- [extracellular] + prostaglandin I2 [cytosol] | several | - | SLCO2A1 | 11076394, 11076396, 14579113 Closed in the default model.
MAR08937 | HCO3- [cytosol] + prostaglandin I2 [extracellular] → HCO3- [extracellular] + prostaglandin I2 [cytosol] | several | - | - | - Closed in the default model.
Resistance-Nodulation-Cell Division (Rnd) Tcdb:2.A.60.1.14 | glutathionyl-leukotriene C4 [cytosol] + HCO3- [cytosol] + Chenodeoxycholate [extracellular] → glutathionyl-leukotriene C4 [extracellular] + HCO3- [extracellular] + Chenodeoxycholate [cytosol] | several | - | SLCO1A2 | 11076394, 11076396, 14579113 Closed in the default model.
ATP-Binding Cassette (ABC) Tcdb:3.A.1.208.2 | ATP [cytosol] + H2O [cytosol] + Chenodeoxycholate [cytosol] → ADP [cytosol] + H+ [cytosol] + Pi [cytosol] + Chenodeoxycholate [extracellular] | several | - | ABCC2 | 14716480, 15209530, 15297262 Closed in the default model.
Glycoside-Pentoside-Hexuronide (Gph):Cation Symporter Tcdb:2.A.28.1.1 | 2 Na+ [extracellular] + Chenodeoxycholate [extracellular] → 2 Na+ [cytosol] + Chenodeoxycholate [cytosol] | several | - | SLC10A1 | 11076396, 11819755, 17404808, 6384004 Closed in the default model.
Facilitated Diffusion | Chenodeoxycholate [cytosol] → Chenodeoxycholate [endoplasmic reticulum] | several | - | - | 15975683 Closed in the default model.
Formation of Sulfochenodeoxycholate | PAPS + Chenodeoxycholate → H+ + PAP + sulfochenodeoxycholate | cytosol | - | SULT2A1 | 19131563, 16949895
Resistance-Nodulation-Cell Division (Rnd) Tcdb:2.A.60.1.14 | HCO3- [cytosol] + S-glutathionyl-2-4-dinitrobenzene [cytosol] + Chenodeoxycholate [extracellular] → HCO3- [extracellular] + S-glutathionyl-2-4-dinitrobenzene [extracellular] + Chenodeoxycholate [cytosol] | several | - | SLCO1A2 | 11076394, 11076396, 14579113
Resistance-Nodulation-Cell Division (Rnd) Tcdb:2.A.60.1.14 | HCO3- [cytosol] + S-glutathionyl-ethacrynic acid [cytosol] + Chenodeoxycholate [extracellular] → HCO3- [extracellular] + S-glutathionyl-ethacrynic acid [extracellular] + Chenodeoxycholate [cytosol] | several | - | SLCO1A2 | 11076394, 11076396, 14579113 Closed in the default model.
MAR04977 | acetoacetate [cytosol] + H+ [cytosol] → acetoacetate [mitochondria] + H+ [mitochondria] | several | - | SLC16A1 | 12739169, 18305372
Acetoacetate Intracellular Transport Unknown Mechanism | acetoacetate [cytosol] → acetoacetate [peroxisome] | several | 2.3.1.16 | - | - Closed in the default model.
MAR05292 | acetate [cytosol] ⇌ acetate [mitochondria] | several | - | SLC16A12 or SLC16A9 or SLC16A13 | 11004451, 911815
MAR09679 | acetate [peroxisome] ⇌ acetate [cytosol] | several | - | - | -
MAR08496 | acetate [cytosol] ⇌ acetate [Golgi apparatus] | several | - | SLC16A12 or SLC16A9 or SLC16A13 | -
Acetate Mitochondrial Transport via Proton Symport | acetate [cytosol] + H+ [cytosol] → acetate [mitochondria] + H+ [mitochondria] | several | 2.1.1.4 | - | 10198029, 15755952 Closed in the default model.
MAR05016 | (R)-3-hydroxybutanoate [cytosol] + H+ [cytosol] → (R)-3-hydroxybutanoate [mitochondria] + H+ [mitochondria] | several | - | SLC16A1 | 12739169, 18305372
MAR05015 | (R)-3-hydroxybutanoate [mitochondria] + H+ [inner mitochondria] → (R)-3-hydroxybutanoate [cytosol] + H+ [mitochondria] | several | - | - | -
Transport of L-2-Aminoadipate | L-2-aminoadipate [extracellular] ⇌ L-2-aminoadipate [cytosol] | several | - | - | -
MAR05442 | ATP [cytosol] + GSH [cytosol] + H2O [cytosol] → ADP [cytosol] + GSH [extracellular] + H+ [cytosol] + Pi [cytosol] | several | - | ABCC5 | -
MAR06231 | GSH [cytosol] + HCO3- [cytosol] + prostaglandin D2 [extracellular] → GSH [extracellular] + HCO3- [extracellular] + prostaglandin D2 [cytosol] | several | - | SLCO2A1 | 11076394, 11076396, 14579113 Closed in the default model.
MAR06236 | GSH [cytosol] + HCO3- [cytosol] + prostaglandin F2alpha [extracellular] → GSH [extracellular] + HCO3- [extracellular] + prostaglandin F2alpha [cytosol] | several | - | SLCO2A1 | 11076394, 11076396, 14579113 Closed in the default model.
MAR04940 | GSH [cytosol] + Pi [mitochondria] → GSH [mitochondria] + Pi [cytosol] | several | - | SLC25A10 | 15845418, 16600197, 9639574
MAR09014 | GSH [cytosol] → GSH [peroxisome] | several | - | - | -
MAR01035 | GSH [cytosol] ⇌ GSH [endoplasmic reticulum] | several | - | - | -
Utilized Transport | GSH [cytosol] → GSH [extracellular] | several | 1.8.1.9 | - | 15845416 Closed in the default model.
Resistance-Nodulation-Cell Division (Rnd) Tcdb:2.A.60.1.2 | GSH [cytosol] + HCO3- [cytosol] + 10-HETE [extracellular] → 10-HETE [cytosol] + GSH [extracellular] + HCO3- [extracellular] | several | - | SLCO2A1 | 11076394, 11076396, 14579113 Closed in the default model.
Organic Anion Transporter 5 Utilized Transport | 10-HETE [extracellular] ⇌ 10-HETE [cytosol] | several | - | SLC22A10 | 11023036, 12739169, 12856180, 12883891, 1554704, 18021224, 4553030, 793184, 8725559, 8781017
Transport of W-Hydroxyl Arachidonic Acid, Active Transport | 10-HETE [cytosol] + ATP [cytosol] + H2O [cytosol] → ADP [cytosol] + H+ [cytosol] + Pi [cytosol] + 10-HETE [extracellular] | several | - | - | 24653705, 9831619, 5555776, 23104810 Closed in the default model.
Resistance-Nodulation-Cell Division (Rnd) Tcdb:2.A.60.1.5 | glutathionyl-leukotriene C4 [cytosol] + HCO3- [cytosol] + 10-HETE [extracellular] → 10-HETE [cytosol] + glutathionyl-leukotriene C4 [extracellular] + HCO3- [extracellular] | several | - | SLCO1B1 | 11076396, 14579113 Closed in the default model.
Transport of W-Hydroxyl Arachidonic Acid, Diffusion | 10-HETE [cytosol] → 10-HETE [extracellular] | several | - | - | - Closed in the default model.
Resistance-Nodulation-Cell Division (Rnd) Tcdb:2.A.60.1.5 | HCO3- [cytosol] + S-glutathionyl-2-4-dinitrobenzene [cytosol] + 10-HETE [extracellular] → 10-HETE [cytosol] + HCO3- [extracellular] + S-glutathionyl-2-4-dinitrobenzene [extracellular] | several | - | SLCO1B1 | 11076396, 14579113 Closed in the default model.
Resistance-Nodulation-Cell Division (Rnd) Tcdb:2.A.60.1.5 | HCO3- [cytosol] + S-glutathionyl-ethacrynic acid [cytosol] + 10-HETE [extracellular] → 10-HETE [cytosol] + HCO3- [extracellular] + S-glutathionyl-ethacrynic acid [extracellular] | several | - | SLCO1B1 | 11076396, 14579113 Closed in the default model.
MAR08660 | cholate [extracellular] + 2 Na+ [extracellular] → cholate [cytosol] + 2 Na+ [cytosol] | several | - | SLC10A1 or SLC10A2 | - Closed in the default model.
MAR01666 | cholate [mitochondria] → cholate [cytosol] | several | 6.2.1.7 | SLC27A5 or SLC27A2 | 12543708
MAR01679 | 5beta-cholestane-3alpha,7alpha-diol [cytosol] ⇌ 5beta-cholestane-3alpha,7alpha-diol [mitochondria] | several | - | - | 12543708
MAR01694 | 3alpha,7alpha-dihydroxy-5beta-cholestanate [cytosol] ⇌ 3alpha,7alpha-dihydroxy-5beta-cholestanate [mitochondria] | several | 2.3.1.176, 2.3.1.16 | ACAA1 or HADHB or MYO5B or ACAA2 | 12543708
Lipid, Flip-Flop Intracellular Transport | 3alpha,7alpha-dihydroxy-5beta-cholestanate [mitochondria] → 3alpha,7alpha-dihydroxy-5beta-cholestanate [peroxisome] | several | 4.1.1.34 | - | 12840657 Closed in the default model.
MAR01695 | 3alpha,7alpha-dihydroxy-5beta-cholestanate [cytosol] ⇌ 3alpha,7alpha-dihydroxy-5beta-cholestanate [endoplasmic reticulum] | several | - | - | 12543708
MAR01696 | 3alpha,7alpha-dihydroxy-5beta-cholestanate [cytosol] + ATP [cytosol] + H2O [cytosol] → 3alpha,7alpha-dihydroxy-5beta-cholestanate [peroxisome] + ADP [cytosol] + H+ [cytosol] + Pi [cytosol] | several | - | ABCD3 | 17173541
MAR01701 | 25(R)DHCA-CoA [cytosol] ⇌ 25(R)DHCA-CoA [peroxisome] | several | - | - | 12543708
MAR01702 | 25(R)DHCA-CoA [endoplasmic reticulum] + 2 ATP [endoplasmic reticulum] + 2 H2O [endoplasmic reticulum] → 25(R)DHCA-CoA [peroxisome] + 2 ADP [endoplasmic reticulum] + 2 H+ [endoplasmic reticulum] + 2 Pi [endoplasmic reticulum] | several | - | - | 12543708, 17034878 Closed in the default model.
MAR01717 | chenodeoxycholoyl-CoA [cytosol] ⇌ chenodeoxycholoyl-CoA [peroxisome] | several | - | - | 10884298, 6469982
MAR01725 | chenodeoxycholoyl-CoA [cytosol] ⇌ chenodeoxycholoyl-CoA [endoplasmic reticulum] | several | - | - | 10884298, 6469982
MAR01744 | 5beta-cholestan-3alpha,7alpha,12alpha,24(S)-tetrol [cytosol] → 5beta-cholestan-3alpha,7alpha,12alpha,24(S)-tetrol [mitochondria] | several | - | - | 12543708
MAR01745 | 5beta-cholestan-3alpha,7alpha,24(S)-triol [cytosol] → 5beta-cholestan-3alpha,7alpha,24(S)-triol [mitochondria] | several | - | - | 12543708
MAR01752 | tetraHCA [mitochondria] → tetraHCA [cytosol] | several | - | - | 12543708
MAR01753 | 3,7,24THCA [mitochondria] → 3,7,24THCA [cytosol] | several | - | - | 12543708
MAR01758 | 25(R)TetraHCA-CoA [cytosol] → 25(R)TetraHCA-CoA [peroxisome] | several | - | - | 12543708
MAR01759 | 3,7,24THCA-CoA [cytosol] → 3,7,24THCA-CoA [peroxisome] | several | - | - | 12543708
MAR01764 | 27-hydroxycholesterol [cytosol] ⇌ 27-hydroxycholesterol [mitochondria] | several | - | - | -
MAR01772 | 5beta-cholestane-3alpha,7alpha,12alpha,26-tetrol [cytosol] ⇌ 5beta-cholestane-3alpha,7alpha,12alpha,26-tetrol [mitochondria] | several | - | - | 12543708
MAR01774 | 5beta-cholestane-3alpha,7alpha,26-triol [cytosol] → 5beta-cholestane-3alpha,7alpha,26-triol [mitochondria] | several | - | - | 12543708 Closed in the default model.
MAR01854 | chenodiol [cytosol] ⇌ chenodiol [endoplasmic reticulum] | several | - | - | 15975683
MAR01857 | 2 ATP [peroxisome] + 2 H2O [peroxisome] + taurocholate [peroxisome] → 2 ADP [peroxisome] + 2 H+ [peroxisome] + 2 Pi [peroxisome] + taurocholate [extracellular] | several | - | - | 12663868, 14716480, 15209530, 15297262, 1599411, 17416343, 9068608 Closed in the default model.
MAR01855 | Na+ [extracellular] + taurocholate [extracellular] → Na+ [cytosol] + taurocholate [cytosol] | several | - | SLC10A1 | 6469982 Closed in the default model.
Bile Acid Intracellular Transport | taurocholate [extracellular] → taurocholate [cytosol] | several | 6.2.1.5 | - | - Closed in the default model.
Bile Acid Transport by ABCa8 | ATP [cytosol] + H2O [cytosol] + taurocholate [extracellular] → ADP [cytosol] + H+ [cytosol] + Pi [cytosol] + taurocholate [cytosol] | several | - | ABCA8 | - Closed in the default model.
MAR01861 | 2 ATP [peroxisome] + 2 H2O [peroxisome] + taurochenodeoxycholate [peroxisome] → 2 ADP [peroxisome] + 2 H+ [peroxisome] + 2 Pi [peroxisome] + taurochenodeoxycholate [extracellular] | several | - | - | 15297262, 17416343 Closed in the default model.
Bile Acid Intracellular Transport | taurochenodeoxycholate [extracellular] → taurochenodeoxycholate [cytosol] | several | 4.2.1.17 | - | - Closed in the default model.
MAR04271 | NADH [mitochondria] + NADP+ [mitochondria] + H+ [inner mitochondria] → H+ [mitochondria] + NAD+ [mitochondria] + NADPH [mitochondria] | several | 1.6.1.1, 1.6.1.2 | NNT | 10216162, 12223207
MAR00004 | 1-acylglycerol-chylomicron pool [extracellular] → 1-acylglycerol-chylomicron pool [cytosol] | several | - | - | -

Subsystem: Transport reactions